# beta-Alanine metabolism - Amycolatopsis sp. cg5
KEGG pathway amyo00410
Organism: Amycolatopsis sp. cg5
Genes are placed on KEGG's reference pathway by orthology. The organism may not use every step.
Only part of this genome's gene assignments is listed here.
Class: Metabolism > Metabolism of other amino acids

Reactions
* beta-Alanine <=> 3-Oxopropanoate. beta-Alanine + 2-Oxoglutarate <=> 3-Oxopropanoate + L-Glutamate (R00908, EC 2.6.1.19). Catalysed by 4-aminobutyrate aminotransferase / (S)-3-amino-2-methylpropionate transaminase / 5-aminovalerate transaminase: gabT (AB5J62_04965).
* L-Aspartate => beta-Alanine. L-Aspartate <=> beta-Alanine + CO2 (R00489, EC 4.1.1.11, 4.1.1.15). Catalysed by aspartate 1-decarboxylase: panD (AB5J62_39535); glutamate decarboxylase: AB5J62_40050.
